methylaspartate cycle in an organism or community that the file does not name
Subsystem of bin.2 (chinnyy/Gapseq_sponge_MAGs), a genome-scale metabolic model of an organism or community that the file does not name. It holds 19 reactions and 5 genes.
The model file names no subsystems; reactions are grouped by the subsystem or pathway that their identifiers have in BiGG, VMH, KEGG or MetaCyc, so a group may be only a fragment of its pathway.

reaction | equation | compartment | EC | gene rule | PMID
(S)-malate:NAD+ oxidoreductase | NAD + L-Malate ⇌ H+ + NADH + Oxaloacetate | cytosol | 1.1.1.37 | contig_16_1860226_1859327 | -
acetyl-CoA:oxaloacetate C-acetyltransferase (thioester-hydrolysing) | H2O + Acetyl-CoA + Oxaloacetate → H+ + CoA + Citrate | cytosol | 2.3.3.16, 2.3.3.1, 4.1.3.7 | contig_16_1858117_1859226 | -
citrate hydroxymutase | Citrate ⇌ Isocitrate | cytosol | 4.2.1.3, 4.2.1.4 | contig_16_1743732_1746212 | -
Isocitrate:NADP+ oxidoreductase (decarboxylating) | NADP + Isocitrate → CO2 + 2-Oxoglutarate + NADPH | cytosol | 1.1.1.42 | contig_16_1597260_1596040 | -
Isocitrate:NADP+ oxidoreductase (decarboxylating) | NADP + Isocitrate ⇌ H+ + NADPH + Oxalosuccinate | cytosol | 1.1.1.42 | contig_16_1597260_1596040 | -
oxalosuccinate carboxy-lyase (2-oxoglutarate-forming) | H+ + Oxalosuccinate → CO2 + 2-Oxoglutarate | cytosol | 1.1.1.42 | contig_16_1597260_1596040 | -
Isocitrate:NADP+ oxidoreductase | NADP + D-threo-Isocitric acid ⇌ H+ + NADPH + Oxalosuccinate | cytosol | 1.1.1.42 | contig_16_1597260_1596040 | -
Isocitrate:NADP+ oxidoreductase | NADP + D-erythro-Isocitric acid ⇌ H+ + NADPH + Oxalosuccinate | cytosol | 1.1.1.42 | contig_16_1597260_1596040 | -
isocitrate hydro-lyase (cis-aconitate-forming) | Isocitrate ⇌ H2O + cis-Aconitate | cytosol | 4.2.1.3, 4.2.1.4 | contig_16_1743732_1746212 | -
citrate hydro-lyase (cis-aconitate-forming) | Citrate ⇌ H2O + cis-Aconitate | cytosol | 4.2.1.3, 4.2.1.4 | contig_16_1743732_1746212 | -
isocitrate hydro-lyase (cis-aconitate-forming) | D-threo-Isocitric acid ⇌ H2O + cis-Aconitate | cytosol | 4.2.1.3, 4.2.1.4 | contig_16_1743732_1746212 | -
isocitrate hydro-lyase (cis-aconitate-forming) | D-erythro-Isocitric acid ⇌ H2O + cis-Aconitate | cytosol | 4.2.1.3, 4.2.1.4 | contig_16_1743732_1746212 | -
citrate hydroxymutase | Citrate ⇌ D-threo-Isocitric acid | cytosol | 4.2.1.3, 4.2.1.4 | contig_16_1743732_1746212 | -
Isocitrate:NADP+ oxidoreductase (decarboxylating) | NADP + D-threo-Isocitric acid → CO2 + 2-Oxoglutarate + NADPH | cytosol | 1.1.1.42 | contig_16_1597260_1596040 | -
citrate hydroxymutase | Citrate ⇌ D-erythro-Isocitric acid | cytosol | 4.2.1.3, 4.2.1.4 | contig_16_1743732_1746212 | -
Isocitrate:NADP+ oxidoreductase (decarboxylating) | NADP + D-erythro-Isocitric acid → CO2 + 2-Oxoglutarate + NADPH | cytosol | 1.1.1.42 | contig_16_1597260_1596040 | -
(S)-malate hydro-lyase (fumarate-forming) | L-Malate ⇌ H2O + Fumarate | cytosol | 4.2.1.2 | - | -
Propanoyl-CoA:carbon-dioxide ligase (ADP-forming) | ATP + Propionyl-CoA + H2CO3 → H+ + Phosphate + ADP + D-methylmalonyl-CoA | cytosol | 6.4.1.3 | contig_16_1312653_1314062 | -
butanoyl-CoA:carbon-dioxide ligase (ADP-forming) | 4 H+ + ATP + Butyryl-CoA + H2CO3 → Phosphate + ADP + Ethylmalonyl-CoA | cytosol | 6.4.1.3 | contig_16_1312653_1314062 | -